2014_05_13_model (marichards/methanococcus): Terpenoid backbone biosynthesis
Organism: an organism or community that the file does not name
10 reactions and 5 genes.
The model file names no subsystems; reactions are grouped by the subsystem or pathway that their identifiers have in BiGG, VMH, KEGG or MetaCyc, so a group may be only a fragment of its pathway.

reaction | equation | compartment | EC | gene rule | PMID
Hexaprenyl-pyrophosphate-synthase | 3 PPi + all-trans-Hexaprenyl_diphosphate -> 3 Isopentenyldiphosphate + Farnesyldiphosphate | cytosol | 2.5.1.83 | - | -
trans,trans-Farnesyl-diphosphate:isopentenyl-diphosphate | Isopentenyldiphosphate + Farnesyldiphosphate -> PPi + Geranylgeranyl_diphosphate | cytosol | 2.5.1.29 | mmp0045 | -
Geranyl-diphosphate:isopentenyl-diphosphate geranyltrans-transferase | Isopentenyldiphosphate + Geranyldiphosphate <-> PPi + Farnesyldiphosphate | cytosol | 2.5.1.10 | mmp0045 and mmp0045 and mmp0045 | -
di-trans,poly-cis-Decaprenyl-diphosphate:isopentenyl-diphosphate | 7 Isopentenyldiphosphate + trans_trans_cis-Geranylgeranyl_diphosphate -> 7 PPi + Bactoprenyl_diphosphate | cytosol | 2.5.1.31 | mmp1345 | -
Isopentenyl-diphosphate delta3-delta2-isomerase | Isopentenyldiphosphate <-> DMAPP | cytosol | 5.3.3.2 | mmp0043 | -
Dimethylallyl-diphosphate:isopentenyl-diphosphate | Isopentenyldiphosphate + DMAPP <-> PPi + Geranyldiphosphate | cytosol | 2.5.1.1 | mmp0045 and mmp0045 and mmp0045 | -
(R)-Mevalonate:NADP+ oxidoreductase (CoA acylating) | 2 H + 2 NADPH + HMG-CoA -> CoA + 2 NADP + Mevalonic_acid | cytosol | 1.1.1.34 | mmp0087 | -
ATP:(R)-mevalonate 5-phosphotransferase | ATP + Mevalonic_acid <-> ADP + 5-phosphomevalonate | cytosol | 2.7.1.36 | mmp1335 | -
ATP:(R)-5-phosphomevalonate phosphotransferase | ATP + 5-phosphomevalonate -> ADP + 5-diphosphomevalonate | cytosol | 2.7.4.2 | mmp1335 | -
ATP:(R)-5-diphosphomevalonate carboxy-lyase (dehydrating) | ATP + 5-diphosphomevalonate -> CO2 + Phosphate + ADP + Isopentenyldiphosphate | cytosol | 4.1.1.33 | - | -

Genes: mmp0045, mmp1345, mmp1335, mmp0043, mmp0087